A KEGG organism pathway
Organism: Corynebacterium jamesii (Prokaryotes > Bacteria > Actinomycetota > Corynebacterium)
Derived from the reference map by orthology, which does not show that the pathway is active here.
Only part of this genome's gene assignments is listed here.

Reactions
  L-Glutamate <=> L-Glutamyl-tRNA(Glu). tRNA(Glu) + L-Glutamate + ATP <=> L-Glutamyl-tRNA(Glu) + Diphosphate + AMP (R05578, EC 6.1.1.17). Catalysed by glutamyl-tRNA synthetase: gltX (ACKFRT_01700).
  Glycine <=> L-Serine. 5,10-Methylenetetrahydrofolate + Glycine + H2O <=> Tetrahydrofolate + L-Serine (R00945, EC 2.1.2.1). Catalysed by glycine hydroxymethyltransferase: glyA (ACKFRT_00565).
  Glycine <=> Ammonia. Glycine + Tetrahydrofolate + NAD+ <=> 5,10-Methylenetetrahydrofolate + Ammonia + CO2 + NADH + H+ (R01221, EC 1.4.1.27). Catalysed by dihydrolipoyl dehydrogenase: lpdA (ACKFRT_09420); glycine cleavage system T protein (aminomethyltransferase): gcvT (ACKFRT_07460).
  2-C-Methyl-D-erythritol 2,4-cyclodiphosphate <=> 1-Hydroxy-2-methyl-2-butenyl 4-diphosphate. 2-C-Methyl-D-erythritol 2,4-cyclodiphosphate + 2 Reduced ferredoxin <=> 1-Hydroxy-2-methyl-2-butenyl 4-diphosphate + H2O + 2 Oxidized ferredoxin (R08689, EC 1.17.7.1). Catalysed by (E)-4-hydroxy-3-methylbut-2-enyl-diphosphate synthase: ispG (ACKFRT_02180).
  2-C-Methyl-D-erythritol 2,4-cyclodiphosphate <=> 1-Hydroxy-2-methyl-2-butenyl 4-diphosphate. 1-Hydroxy-2-methyl-2-butenyl 4-diphosphate + H2O + Oxidized flavodoxin <=> 2-C-Methyl-D-erythritol 2,4-cyclodiphosphate + Reduced flavodoxin (R10859, EC 1.17.7.3). Catalysed by (E)-4-hydroxy-3-methylbut-2-enyl-diphosphate synthase: ispG.
  L-Methionine <=> S-Adenosyl-L-methionine. Orthophosphate + Diphosphate + S-Adenosyl-L-methionine <=> ATP + L-Methionine + H2O (R00177, EC 2.5.1.6). Catalysed by S-adenosylmethionine synthetase: metK (ACKFRT_02945).
  (2S,4S)-4-Hydroxy-2,3,4,5-tetrahydrodipicolinate <=> 2,3,4,5-Tetrahydrodipicolinate. 2,3,4,5-Tetrahydrodipicolinate + NAD+ + H2O <=> (2S,4S)-4-Hydroxy-2,3,4,5-tetrahydrodipicolinate + NADH + H+ (R04198, EC 1.17.1.8). Catalysed by 4-hydroxy-tetrahydrodipicolinate reductase: dapB (ACKFRT_02335).
  (2S,4S)-4-Hydroxy-2,3,4,5-tetrahydrodipicolinate <=> 2,3,4,5-Tetrahydrodipicolinate. 2,3,4,5-Tetrahydrodipicolinate + NADP+ + H2O <=> (2S,4S)-4-Hydroxy-2,3,4,5-tetrahydrodipicolinate + NADPH + H+ (R04199, EC 1.17.1.8). Catalysed by 4-hydroxy-tetrahydrodipicolinate reductase: dapB.
  2-Dehydro-3-deoxy-D-arabino-heptonate 7-phosphate <=> 3-Dehydroquinate. 2-Dehydro-3-deoxy-D-arabino-heptonate 7-phosphate <=> 3-Dehydroquinate + Orthophosphate (R03083, EC 4.2.3.4). Catalysed by 3-dehydroquinate synthase: aroB (ACKFRT_02870).
  Acetyl-CoA + Oxaloacetate <=> Citrate. Citrate + CoA <=> Acetyl-CoA + H2O + Oxaloacetate (R00351, EC 2.3.3.1). Catalysed by citrate synthase: ACKFRT_06420.
  Isocitrate <=> Glyoxylate. Isocitrate <=> Succinate + Glyoxylate (R00479, EC 4.1.3.1). Catalysed by isocitrate/methylisocitrate lyase: aceA (ACKFRT_09435).
  D-Glucose 1-phosphate <=> ADP-glucose. ATP + D-Glucose 1-phosphate <=> Diphosphate + ADP-glucose (R00948, EC 2.7.7.27). Catalysed by glucose-1-phosphate adenylyltransferase: glgC (ACKFRT_01010).
  Ammonia <=> L-Glutamine. ATP + L-Glutamate + Ammonia <=> ADP + Orthophosphate + L-Glutamine (R00253, EC 6.3.1.2). Catalysed by glutamine synthetase: glnA (ACKFRT_05060).
  L-Glutamine <=> Carbamoyl phosphate. 2 ATP + L-Glutamine + HCO3- + H2O <=> 2 ADP + Orthophosphate + L-Glutamate + Carbamoyl phosphate (R00575, EC 6.3.5.5). Catalysed by carbamoyl-phosphate synthase large subunit: carB (ACKFRT_02915).
  N-(L-Arginino)succinate <=> L-Arginine. N-(L-Arginino)succinate <=> Fumarate + L-Arginine (R01086, EC 4.3.2.1). Catalysed by argininosuccinate lyase: argH (ACKFRT_03735).
  Pyruvate <=> Acetyl-CoA. Pyruvate + CoA + NAD+ <=> Acetyl-CoA + CO2 + NADH + H+ (R00209, EC 1.2.1.104). Catalysed by dihydrolipoyl dehydrogenase: lpdA.
  2-Oxoglutarate <=> Succinyl-CoA. 2-Oxoglutarate + CoA + NAD+ <=> Succinyl-CoA + CO2 + NADH + H+ (R08549, EC 1.2.1.105). Catalysed by dihydrolipoyl dehydrogenase: lpdA.
  L-Serine <=> Pyruvate. L-Serine <=> Pyruvate + Ammonia (R00220, EC 4.3.1.19). Catalysed by threonine dehydratase: ilvA (ACKFRT_01535).
  Ammonia <=> L-Glutamine. L-Glutamine + H2O <=> L-Glutamate + Ammonia (R00256, EC 6.3.5.5). Catalysed by carbamoyl-phosphate synthase large subunit: carB.
  ADP <=> ATP. ATP + NDP <=> ADP + Nucleoside triphosphate (R00331, EC 2.7.4.6). Catalysed by nucleoside-diphosphate kinase: ndk (ACKFRT_05735).
  D-Glyceraldehyde 3-phosphate <=> 3-Phospho-D-glyceroyl phosphate. D-Glyceraldehyde 3-phosphate + Orthophosphate + NAD+ <=> 3-Phospho-D-glyceroyl phosphate + NADH + H+ (R01061, EC 1.2.1.12). Catalysed by glyceraldehyde 3-phosphate dehydrogenase (phosphorylating): gap (ACKFRT_03020).
  2-Oxoadipate <=> Glutaryl-CoA. 2-Oxoadipate + CoA + NAD+ <=> Glutaryl-CoA + CO2 + NADH + H+ (R01933, EC 1.2.1.-). Catalysed by dihydrolipoyl dehydrogenase: lpdA.
  D-Glucose 1-phosphate <=> alpha-D-Glucose 6-phosphate (R00959, EC 5.4.2.2). Catalysed by phosphoglucomutase: pgm (ACKFRT_06210).
  6-Phospho-D-gluconate <=> D-Ribulose 5-phosphate. 6-Phospho-D-gluconate + NADP+ <=> D-Ribulose 5-phosphate + CO2 + NADPH + H+ (R01528, EC 1.1.1.44). Catalysed by 6-phosphogluconate dehydrogenase: gndA (ACKFRT_03430).
  6-Phospho-D-gluconate <=> D-Ribulose 5-phosphate. 6-Phospho-D-gluconate + NAD+ <=> D-Ribulose 5-phosphate + CO2 + NADH + H+ (R10221, EC 1.1.1.343). Catalysed by 6-phosphogluconate dehydrogenase: gndA.
  D-Glucose 1-phosphate <=> D-Glucose 6-phosphate (R08639, EC 5.4.2.2). Catalysed by phosphoglucomutase: pgm.
  L-Threonine <=> 2-Oxobutanoate. L-Threonine <=> 2-Oxobutanoate + Ammonia (R00996, EC 4.3.1.19). Catalysed by threonine dehydratase: ilvA.
  Xanthosine 5'-phosphate <=> Xanthine. Xanthosine 5'-phosphate + Diphosphate <=> Xanthine + 5-Phospho-alpha-D-ribose 1-diphosphate (R02142, EC 2.4.2.8). Catalysed by hypoxanthine phosphoribosyltransferase: hpt (ACKFRT_07125).
  Sulfate <=> Adenylyl sulfate. ATP + Sulfate <=> Diphosphate + Adenylyl sulfate (R00529, EC 2.7.7.4). Catalysed by sulfate adenylyltransferase subunit 2: cysD (ACKFRT_07280).
  5'-Phosphoribosyl-N-formylglycinamide <=> 2-(Formamido)-N1-(5'-phosphoribosyl)acetamidine. ATP + 5'-Phosphoribosyl-N-formylglycinamide + L-Glutamine + H2O <=> ADP + Orthophosphate + 2-(Formamido)-N1-(5'-phosphoribosyl)acetamidine + L-Glutamate (R04463, EC 6.3.5.3). Catalysed by phosphoribosylformylglycinamidine synthase subunit PurL: purL (ACKFRT_06730).
  2-(Formamido)-N1-(5'-phosphoribosyl)acetamidine <=> Aminoimidazole ribotide. ATP + 2-(Formamido)-N1-(5'-phosphoribosyl)acetamidine <=> ADP + Orthophosphate + Aminoimidazole ribotide (R04208, EC 6.3.3.1). Catalysed by phosphoribosylformylglycinamidine cyclo-ligase: purM (ACKFRT_06710).
  Enzyme N6-(dihydrolipoyl)lysine + NAD+ <=> Enzyme N6-(lipoyl)lysine + NADH + H+ (R07618, EC 1.8.1.4). Catalysed by dihydrolipoyl dehydrogenase: lpdA.

Name of this pathway: Biosynthesis of secondary metabolites - Corynebacterium jamesii
KEGG pathway cjam01110
Class: Pathway map
